Path2Models BMID000000142575: Arachidonic acid metabolism
Organism: Streptomyces hygroscopicus subsp. jinggangensis TL01
3 reactions and 4 genes.
The model assigns no subsystems; reactions are grouped by the KEGG pathway of their KEGG reaction, so a group may be only a fragment of its pathway. Arrows are two-way because the pipeline did not curate directions.

reaction | equation | compartment | EC | gene rule | PMID
MNXR17089_i: Glutathione: 15-HPETE oxidoreductase | 15(S)-HPETE(1-) + 2 glutathione <=> glutathione disulfide(2-) + H2O + 15(S)-HETE(1-) | intracellular | 1.11.1.9 | SHJGH_4460 | -
MNXR60350_i: Glutathione: 5-HPETE oxidoreductase | 2 glutathione + 5(S)-HPTE <=> glutathione disulfide(2-) + H2O + 5-hydroxy-6E,8Z,11Z,14Z-icosatetraenoate | intracellular | 1.11.1.9 | SHJGH_4460 | -
MNXR59551_i: (5-Glutamyl)-peptide:amino-acid 5-glutamyltransferase | H(+) + an L-amino acid + leukotriene C4 <=> 5-L-glutamyl amino acid + leukotriene D4 | intracellular | 2.3.2.2 | SHJGH_7153 or SHJGH_7173 or SHJGH_8394 | -

Genes: SHJGH_4460, SHJGH_7153, SHJGH_7173, SHJGH_8394